L-ornithine biosynthesis II in Blautia hansenii DSM 20583
Subsystem of Generated by homology with MetaCyc database (JunGeng/Microbiota-D3), a genome-scale metabolic model of Blautia hansenii DSM 20583. It holds 3 reactions and 3 genes.

- 2-oxoglutarate + L-ornithine <-> L-glutamate + L-glutamate-5-semialdehyde in the system. ornithine aminotransferase;ornithine delta-transaminase;ornithine delta-aminotransferase;ornithine-delta-aminotransferase (EC 2.6.1.13), encoded by CGC63_RS10815 [WP_003019851.1].
- ATP + L-glutamate -> ADP + gamma-L-glutamyl 5-phosphate in the system. glutamate 5-kinase;gamma-glutamyl kinase (EC 2.7.2.11), encoded by proB [WP_004221816.1] or CGC63_RS03270 [WP_009247078.1].
- gamma-L-glutamyl 5-phosphate + NADPH + H+ -> L-glutamate-5-semialdehyde + NADP+ + phosphate in the system. glutamate-5-semialdehyde dehydrogenase;gamma-glutamyl phosphate reductase (EC 1.2.1.41), encoded by CGC63_RS03270 [WP_009247078.1].

Genes: CGC63_RS03270, proB, CGC63_RS10815